Transport in Cupriavidus necator H16
Subsystem of iCN1361 (SBRCNottingham/CnecatorGSM), a genome-scale metabolic model of Cupriavidus necator H16. It holds 9 reactions and 62 genes.
The model file names no subsystems; reactions are grouped by the subsystem or pathway that their identifiers have in BiGG, VMH, KEGG or MetaCyc, so a group may be only a fragment of its pathway.

1. R_ATPSynth
   ADP [cytosol] + 4 H+ [periplasm] + phosphate [cytosol] <=> ATP [cytosol] + 3 H+ [cytosol] + H2O [cytosol]
   Genes: atpA [H16_A3639] and atpD [H16_A3637] and atpE [H16_A3642] and atpF [H16_A3641] and atpH [H16_A3640] and atpC [H16_A3636] and atpG [H16_A3638] and atpI [H16_A3644] and atpB [H16_A3643]

2. CYTO OXIDASE aa3 cbb3 (R_CYTO_OXIDASE_aa3_cbb3)
   0.5 oxygen [cytosol] + 4 H+ [cytosol] + 2 Reduced_cytochromes [cytosol] => 2 Oxidized_cytochromes [cytosol] + 2 H+ [periplasm] + H2O [cytosol]
   Genes: (ctaC [H16_A0342] and ctaD [H16_A0343] and ctaE [H16_A0347] and ctaG [H16_A0345]) or (coxM [H16_B2062] and coxN [H16_B2061] and coxO [H16_B2060] and coxP [H16_B2059] and coxQ [H16_B2058]) or (ccoN [H16_A2319] and ccoO [H16_A2318] and ccoQ [H16_A2317] and ccoP [H16_A2316])

3. Fructose ABC transporter (R_FRUABC)
   ATP [cytosol] + Fructose external [extracellular space] + H2O [cytosol] => ADP [cytosol] + β-D-fructofuranose [cytosol] + H+ [cytosol] + phosphate [cytosol]

4. R_MBH_HYDROGENASE
   H2 [cytosol] + 2 H+ [cytosol] + UQ [cytosol] => 2 H+ [periplasm] + UQH2 [cytosol]
   Genes: hoxK [PHG001] and hoxG [PHG002] and hoxZ [PHG003]

5. QUIN OXIDASE b03 (R_QUIN_OXIDASE_b03)
   0.5 oxygen [cytosol] + 4 H+ [cytosol] + UQH2 [cytosol] => 4 H+ [periplasm] + UQ [cytosol] + H2O [cytosol]
   Genes: (cyoA1 [H16_A1071] and cyoB1 [H16_A1072] and cyoC1 [H16_A1073] and cyoD1 [H16_A1074]) or (cyoA2 [H16_A1643] and cyoB2 [H16_A1642] and cyoC2 [H16_A1641] and cyoD2 [H16_A1640]) or (cyoA3 [H16_B1025] and cyoB3 [H16_B1026] and cyoC3 [H16_B1027] and h16_A1028 [H16_A1028])

6. R_NADH_DH1
   NADH [cytosol] + 4 H+ [cytosol] + UQ [cytosol] => NAD+ [cytosol] + 3 H+ [periplasm] + UQH2 [cytosol]
   Genes: nuoI [H16_A1058] and nuoB [H16_A1051] and nuoK [H16_A1060] and nuoH [H16_A1057] and nuoD [H16_A1053] and nuoA [H16_A1050] and nuoN [H16_A1063] and nuoC [H16_A1052] and nuoF [H16_A1055] and nuoG [H16_A1056]

7. QUIN OXIDASE bd (R_QUIN_OXIDASE_bd)
   0.5 oxygen [cytosol] + 2 H+ [cytosol] + UQH2 [cytosol] => 2 H+ [periplasm] + UQ [cytosol] + H2O [cytosol]
   Genes: (cydA1 [H16_B1177] and cydB1 [H16_B1176]) or (cydA2 [H16_B1461] and cydB2 [H16_B1462])

8. Fructose PTS transporter (R_FRUPTS)
   Fructose external [extracellular space] + phosphoenolpyruvate [cytosol] => β-D-fructofuranose 6-phosphate [cytosol] + pyruvate [cytosol]

9. R_NADPtranshydrogenase
   NADH [cytosol] + NADP+ [cytosol] + 2 H+ [periplasm] => NAD+ [cytosol] + NADPH [cytosol] + 2 H+ [cytosol]
   Genes: (pntA4 [H16_B1715] and pntB4 [H16_B1714]) or (pntAa3 [H16_A3128] and pntB3 [H16_A3131] and pntAb3 [H16_A3130]) or (pntAa2 [H16_A1264] and pntB2 [H16_A1266] and pntAb2 [H16_A1265]) or (pntAa1 [H16_A0850] and pntB1 [H16_A0852] and pntAb1 [H16_A0851])

Genes: atpA, atpD, atpE, atpF, atpH, atpC, atpG, atpI, atpB, ctaC, ctaD, ctaE, ctaG, coxM, coxN, coxO, coxP, coxQ, ccoN, ccoO, ccoQ, ccoP, hoxK, hoxG, hoxZ, nuoI, nuoB, nuoK, nuoH, nuoD, nuoA, nuoN, nuoC, nuoF, nuoG, pntA4, pntB4, pntAa3, pntB3, pntAb3, pntAa2, pntB2, pntAb2, pntAa1, pntB1, pntAb1, cyoA1, cyoB1, cyoC1, cyoD1, cyoA2, cyoB2, cyoC2, cyoD2, cyoA3, cyoB3, cyoC3, h16_A1028, cydA1, cydB1, cydA2, cydB2